1280940.3 (emmamglass/Bacterial_Pathogens_GENRE_Database), a genome-scale metabolic model of Mycoplasmoides pneumoniae M2592: subsystems with one or two reactions
The model file names no subsystems; reactions are grouped by the subsystem or pathway that their identifiers have in BiGG, VMH, KEGG or MetaCyc, so a group may be only a fragment of its pathway.
Gene identifiers with a prefix, such as phb:HYN04_09505, appear to be sequence matches in KEGG and can belong to other species.

Metabolism of xenobiotics by cytochrome P450
1. Trichloroethanol:NAD+ oxidoreductase, EC 1.1.1.1
   Chloral hydrate + NADH + H+ ⇌ Trichloroethanol + H2O + NAD  (cytosol)
   Genes: phb:HYN04_09505

Naphthalene degradation
1. Alcohol:Nad+ Oxidoreductase, EC 1.1.1.1
   (2-Naphthyl)methanol + NAD ⇌ 2-Naphthaldehyde + NADH + H+  (cytosol)
   Genes: phb:HYN04_09505
2. 1-Hydroxymethylnaphthalene:Nad+ Oxidoreductase, EC 1.1.1.1
   1-Naphthalenemethanol + NAD ⇌ 1-Naphthaldehyde + NADH + H+  (cytosol)
   Genes: phb:HYN04_09505

Fatty Acid Degradation
1. primary_alcohol:NAD+ oxidoreductase, EC 1.1.1.1, 1.1.1.71
   1-Alcohol + NAD ⇌ RCHO + NADH + H+  (cytosol)
   Genes: phb:HYN04_09505
2. Probable Enoyl-Coa Hydratase/Isomerase, EC 4.2.1.-, 4.2.1.17, 4.2.1.55
   Crotonyl-CoA + H2O ⇌ (S)-3-Hydroxybutyryl-CoA  (cytosol)
   Genes: dex:HWD60_13890

Tyrosine metabolism
1. 3,4-Dihydroxyphenylglycolaldehyde Reductase, EC 1.1.1.1
   3,4-Dihydroxymandelaldehyde + NADH + H+ ⇌ 3,4-Dihydroxyphenylethyleneglycol + NAD  (cytosol)
   Genes: phb:HYN04_09505

Retinol metabolism
1. Retinol Dehydrogenase, EC 1.1.1.1, 1.1.1.105
   Retinol + NAD ⇌ Retinal + NADH + H+  (cytosol)
   Genes: phb:HYN04_09505

Nitrogen metabolism
1. ATP:carbamate phosphotransferase, EC 2.7.2.2
   Carbamate + ATP ⇌ Carbamoylphosphate + ADP  (cytosol)
   Genes: mpn:MPN307 or haxi:HAALTHF_04080n
2. Nitrous-Oxide:Ferricytochrome-C Oxidoreductase, EC 1.7.2.5
   2 NO + AH2 ⇌ Nitrous oxide + H2O + A  (cytosol)
   Genes: nfn:NFRAN_0546

Phenylalanine, tyrosine and tryptophan biosynthesis
1. ANPRT, EC 2.4.2.18
   Anthranilate + PRPP → N-5-phosphoribosyl-anthranilate + PPi + H+  (cytosol)
   Genes: daa:AKL17_1428
2. L-arogenate:2-oxoglutarate aminotransferase, EC 2.6.1.57, 2.6.1.78
   Oxaloacetate + Pretyrosine ⇌ L-Aspartate + Prephenate  (cytosol)
   Genes: mdv:C5Q96_00430

pyruvate fermentation to acetate and lactate I
1. Pyruvate Dehydrogenase, EC 1.2.1.-, 1.2.1.M10, 1.2.4.1
   NAD + CoA + Pyruvate ⇌ NADH + CO2 + Acetyl-CoA  (cytosol)
   Genes: mpn:MPN392 or mpj:MPNE_0452 or mpn:MPN391 or mpn:MPN393

Vitamin B6 metabolism
1. pyridoxine 5'-phosphate synthase, EC 2.6.99.2
   3-Amino-2-oxopropyl phosphate + 1-deoxy-D-xylulose5-phosphate → Pyridoxine phosphate + 2 H2O + Phosphate + H+  (cytosol)
   Genes: tmai:FVE67_08010
2. Atp:Pyridoxine 5'-Phosphotransferase, EC 2.7.1.-, 2.7.1.35
   ATP + Pyridoxol ⇌ ADP + H+ + Pyridoxine phosphate  (cytosol)

Ascorbate and aldarate metabolism
1. rxn07486, EC 2.7.1.69
   L-Ascorbate + Protein N-pros-phosphohistidine ⇌ L-Ascorbate 6-phosphate + Protein histidine  (cytosol)
   Genes: mpn:MPN494 or mpn:MPN496 or mpm:MPNA4950

Glyoxylate and dicarboxylate metabolism
1. Aminomethyltransferase, EC 1.4.4.2, 1.8.1.4, 2.1.2.10
   Glycine + NAD + Tetrahydrofolate ⇌ NADH + CO2 + NH3 + 5-10-Methylenetetrahydrofolate  (cytosol)
   Genes: mpj:MPNE_0452

superpathway of cytosolic glycolysis (plants), pyruvate dehydrogenase and TCA cycle
1. 2-Oxoglutarate dehydrogenase complex, EC 1.2.1.M9, 1.2.4.2, 1.8.1.4
   2-Oxoglutarate + NAD + CoA ⇌ Succinyl-CoA + NADH + CO2  (cytosol)
   Genes: mpj:MPNE_0452

molybdenum cofactor biosynthesis
1. Adenylyl-Molybdopterin:Molybdate Molybdate Transferase (Amp-Forming), EC 2.10.1.1
   Molybdate + 5'-O-{[({[(5aR,8R,9aR)-2-amino-4-oxo-6-sulfanyl-7-sulfido-3,5,5a,8,9a,10-hexahydro-4H-pyrano[3,2-g]pteridin-8-yl]methoxy}phosphinato)oxy]phosphinato}adenosine + H+ ⇌ Mo-molybdopterin + H2O + AMP  (cytosol)
   Genes: iva:Isova_2221 or aai:AARI_04680

Taurine and hypotaurine metabolism
1. Acetyl-Coa:Phosphate Acetyltransferase, EC 2.3.1.8
   Phosphate + Acetyl-CoA ⇌ Acetylphosphate + CoA  (cytosol)
   Genes: mpj:MPNE_0501
2. Acetate Kinase (Ec:2.7.2.1), EC 2.7.2.15
   Acetate + ATP ⇌ ADP + Acetylphosphate  (cytosol)
   Genes: mpm:MPNA5330

Lysine biosynthesis
1. UDP-N-acetylmuramoyl-L-alanyl-D-glutamyl-meso-2,6-diaminopimeloyl-D-alanyl-D-alanine synthetase, EC 6.3.2.10, 6.3.2.15
   Ala-Ala + UDP-N-acetylmuramoyl-L-alanyl-D-gamma-glutamyl-meso-2-6-diaminopimelate + ATP ⇌ UDP-N-acetylmuramoyl-L-alanyl-D-glutamyl-6-carboxy-L-lysyl-D-alanyl- D-alanine + ADP + Phosphate + H+  (cytosol)
   Genes: thu:AC731_011185

Peptidoglycan biosynthesis
1. Udp-N-Acetylmuramoyl-L-Alanyl-D-Glutamyl-L-Lysine:Alanyl-D-Alanine Ligase (Adp-Forming), EC 6.3.2.10
   UDP-N-acetylmuramoyl-L-alanyl-D-glutamyl-L-lysine + ATP + Ala-Ala ⇌ UDP-N-acetylmuramoyl-L-alanyl-D-glutamyl-L-lysyl-D-alanyl-D-alanine + ADP + Phosphate + H+  (cytosol)
   Genes: thu:AC731_011185

beta-Alanine metabolism
1. 3-Hydroxypropionyl-CoA hydro-lyase, EC 4.2.1.116, 4.2.1.17
   3-Hydroxypropanoyl-CoA ⇌ Acrylyl-CoA + H2O  (cytosol)
   Genes: dex:HWD60_13890

unsaturated, even numbered fatty acid beta-oxidation
1. Atech2, EC 4.2.1.119, 4.2.1.17, 4.2.1.55
   3-Hydroxybutanoyl-CoA ⇌ H2O + Crotonyl-CoA  (cytosol)
   Genes: dex:HWD60_13890

glycerol degradation V
1. Phosphoenolpyruvate:glycerone phosphotransferase, EC 2.7.1.121
   Glycerone + Phosphoenolpyruvate → Pyruvate + Glycerone-phosphate  (cytosol)
   Genes: amy:ADJ76_02425

Aminobenzoate degradation
1. vanillin:NAD oxidoreductase, EC 1.2.1.67
   Vanillin + H2O + NAD ⇌ Vanillate + NADH + 2 H+  (cytosol)
   Genes: pstg:E8M01_18255
2. Acylamide aminohydrolase, EC 3.5.1.4
   Benzamide + H2O → Benzoate + NH3  (cytosol)
   Genes: lagg:B0E33_10030

Sulfur metabolism
1. 3'-Phospho-5'-Adenylyl Sulfate 3'-Phosphohydrolase, EC 3.1.3.7
   H2O + 3-phosphoadenylylsulfate → Phosphate + APS  (cytosol)
   Genes: mpn:MPN140 or mpn:MPN549

Styrene degradation
1. Acrylamidase, EC 3.5.1.4
   Acrylamide + H2O → Acrylate + NH3  (cytosol)
   Genes: lagg:B0E33_10030

Tryptophan metabolism
1. Indole Acetamide Hydrolase, EC 3.5.1.4
   Indole-3-acetamide + H2O → Indoleacetate + NH3  (cytosol)
   Genes: lagg:B0E33_10030

Lipoic acid metabolism
1. ATP:lipoate adenylyltransferase, EC 2.7.7.63
   (R)-Lipoic acid + ATP → PPi + Lipoyl-AMP  (cytosol)
   Genes: mpj:MPNE_0451
2. rxn07585, EC 2.7.7.63
   Lipoyl-AMP + Apoprotein ⇌ Protein N6-(lipoyl)lysine + AMP + 2 H+  (cytosol)
   Genes: mpj:MPNE_0451

Terpenoid backbone biosynthesis
1. 2-C-methyl-D-erythritol 2,4-cyclodiphosphate synthase, EC 4.6.1.12
   2-C-methyl-D-erythritol2-4-cyclodiphosphate + CMP → 2-phospho-4--cytidine5-diphospho-2-C-methyl-D-erythritol  (cytosol)
   Genes: tta:Theth_0375

Carbon fixation in photosynthetic organisms
1. Transketolase, Putative, EC 2.2.1.1
   D-fructose-6-phosphate + Glyceraldehyde3-phosphate ⇌ D-Xylulose5-phosphate + D-Erythrose4-phosphate  (cytosol)
   Genes: mpm:MPNA0820
2. Sedoheptulose 1,7-Bisphosphate D-Glyceraldehyde-3-Phosphate-Lyase, EC 4.1.2.-, 4.1.2.13
   D-Erythrose4-phosphate + Glycerone-phosphate ⇌ Sedoheptulose 1,7-bisphosphate  (cytosol)
   Genes: mpm:MPNA0250

Pantothenate and CoA biosynthesis
1. CoA:apo-[acyl-carrier-protein] pantetheinephosphotransferase, EC 2.7.8.-, 2.7.8.7
   apo-ACP + CoA ⇌ Adenosine 3-5-bisphosphate + ACP  (cytosol)
   Genes: mpn:MPN298

Sphingolipid metabolism
1. Acylneuraminyl hydrolase, EC 3.2.1.18
   Cerebroside + 5-acetamido-3,5-dideoxy-D-glycero-beta-D-galacto-non-2-ulopyranosonate ⇌ GM4 + H2O  (cytosol)
   Genes: bbp:BBPR_1793

N-Glycan biosynthesis
1. GDPmannose:dolichyl-phosphate O-beta-D-mannosyltransferase, EC 2.4.1.83
   GDP-mannose + Dolichyl phosphate + H+ ⇌ Dolichyl phosphate D-mannose + GDP  (cytosol)
   Genes: nir:NSED_09940

Biosynthesis of ansamycins
1. 1-deoxy-1-imino-D-erythrose 4-phosphate synthase, EC 2.2.1.1
   Aminofructose 6-phosphate + ribose-5-phosphate ⇌ Iminoerythrose 4-phosphate + Sedoheptulose7-phosphate  (cytosol)
   Genes: mpm:MPNA0820

Citrate cycle (TCA cycle)
1. Complex_II, EC 1.3.5.1
   Q + Succinate ⇌ QH2 + Fumarate  (cytosol)
   Genes: lpl:lp_3491

archaetidylserine and archaetidylethanolamine biosynthesis
1. rxn46348_c, EC 1.3.1.101
   8 NAD(P)+ + (2S)-2,3-bis{[(3R,7R,11R)-3,7,11,15-tetramethylhexadecyl]oxy}propyl phosphate ⇌ 2,3-Bis-O-(geranylgeranyl)glycerol 1-phosphate + 8 NADH-P-OR-NOP + 8 H+  (cytosol)
2. rxn45744_c
   16 Oxidized-ferredoxins + (2S)-2,3-bis{[(3R,7R,11R)-3,7,11,15-tetramethylhexadecyl]oxy}propyl phosphate ⇌ 16 H+ + 2,3-Bis-O-(geranylgeranyl)glycerol 1-phosphate + 16 Reduced-ferredoxins  (cytosol)

nitrogen fixation II (flavodoxin)
1. Reduced Flavodoxin:Dinitrogen Oxidoreductase (Atp-Hydrolysing), EC 1.19.6.1
   6 Reduced-flavodoxins + H2O + ATP + 7 H+ + N2 ⇌ 6 Oxidized-flavodoxins + ADP + Phosphate + 2 NH3  (cytosol)

Folate biosynthesis
1. Tetrahydrofolyl-[Glu](n):L-glutamate gamma-ligase (ADP-forming), EC 6.3.2.17
   ATP + L-Glutamate ⇌ ADP + Phosphate + THF-L-glutamate  (cytosol)
2. Tetrahydropteroyl-Poly-Gamma-Glutamate Gamma-Glutamylhydrolase, EC 3.4.19.9
   THF-L-glutamate ⇌ Poly-L-glutamate + Tetrahydrofolate  (cytosol)

phosphatidylcholine biosynthesis VI
1. Phosphatidylcholine Synthase, EC 2.7.8.24
   CDP-DAG + Choline ⇌ Lecithin + CMP + H+  (cytosol)
2. rxn40612_c, EC 2.7.8.24
   Choline + CDP-DAG ⇌ CMP + H+  (cytosol)

lovastatin biosynthesis
1. Acyl-Coa:Malonyl-Coa C-Acyltransferase (Decarboxylating, Oxoacyl- And Enoyl-Reducing, Thioester-Hydrolysing), EC 2.3.1.161
   11 NADPH + S-Adenosyl-L-methionine + Acetyl-CoA + 18 H+ + 8 Malonyl-CoA → 6 H2O + 11 NADP + 9 CoA + 8 CO2 + S-Adenosyl-homocysteine + Dihydromonacolin L  (cytosol)

superpathway of histidine, purine, and pyrimidine biosynthesis
1. rxn46468_c, EC 2.1.3.2
   Phosphate + H+ → L-Aspartate + Carbamoylphosphate  (cytosol)

nitrogen fixation I (ferredoxin)
1. NITROGENASE-RXN, EC 1.18.6.1
   8 Reduced-ferredoxins + 16 H2O + 16 ATP + N2 ⇌ H2 + 8 Oxidized-ferredoxins + 16 ADP + 16 Phosphate + 2 NH3 + 6 H+  (cytosol)

Inositol phosphate metabolism
1. ATP:myo-inositol 1-phosphotransferase, EC 2.7.1.64
   L-Inositol + ATP ⇌ ADP + H+ + Inositol 1-phosphate  (cytosol)
2. CDPdiacylglycerol:myo-inositol 3-phosphatidyltransferase, EC 2.7.8.11
   L-Inositol + CDP-diacylglycerol ⇌ 1-Phosphatidyl-myo-inositol + CMP + H+  (cytosol)

hydrogen production I
1. bifurcating [FeFe] hydrogenase, EC 1.12.1.4
   NAD + 2 H2 + 2 Oxidized-ferredoxins ⇌ NADH + 3 H+ + 2 Reduced-ferredoxins  (cytosol)

Cyanoamino acid metabolism
1. L-Asparagine Hydro-Lyase (3-Cyanoalanine-Forming), EC 4.2.1.65
   L-Asparagine ⇌ L-3-Cyanoalanine + H2O  (cytosol)
2. L-cysteine hydrogen-sulfide-lyase (adding HCN), EC 4.4.1.9
   L-Cysteine + HCN ⇌ H+ + H2S + L-3-Cyanoalanine  (cytosol)

4-aminophenol degradation
1. benzene-1,4-diol synthase, EC 3.5.4.-
   p-Aminophenol + H2O + H+ ⇌ Quinol + NH3  (cytosol)

iron reduction and absorption
1. RXN-9458.ce
   2 Fe2+ [extracellular] ⇌ 2 Fe2+ [cytosol]

yersiniabactin biosynthesis
1. yersiniabactin synthase
   (salicyl)adenylate + NADPH + 3 S-Adenosyl-L-methionine + 8 H+ + Malonyl-CoA + 3 L-Cysteine → Yersiniabactin + 8 H2O + NADP + CoA + AMP + 3 S-Adenosyl-homocysteine  (cytosol)
2. rxn44229_c
   6 NADPH + 3 S-Adenosyl-L-methionine + 3 H+ + Malonyl-CoA + 3 L-Cysteine + (salicyl)adenylate ⇌ 8 H2O + 6 NADP + CoA + AMP + Yersiniabactin  (cytosol)

L-phenylalanine degradation III
1. rxn48224_c
   L-Alanine → Pyruvate + L-Phenylalanine  (cytosol)

superpathway of coenzyme A biosynthesis III (mammals)
1. type III pantothenate kinase, EC 2.7.1.33
   ADP + H+ → ATP + PAN  (cytosol)

nitrite-dependent anaerobic methane oxidation
1. R09996
   2 NO ⇌ O2 + N2  (cytosol)

L-tyrosine degradation III
1. rxn45449_c
   L-Alanine → Pyruvate + L-Tyrosine  (cytosol)

6'-dechloromelleolide F biosynthesis
1. rxn43925_c
   Acetyl-CoA + 3 H+ + 3 Malonyl-CoA + ACP ⇌ H2O + 4 CoA + 3 CO2  (cytosol)

trichloroethene degradation
1. rxn44874_c
   2 NADPH + O2 + Trichloroacetate ⇌ Oxalate + 2 NADP + 2 H+ + 3 Cl-  (cytosol)